Glycine, serine and threonine metabolism in Toxoplasma gondii ME49
Subsystem of Eremothecium_SEED_model (BioSystemsUM/merlinv4_paper), a genome-scale metabolic model of Toxoplasma gondii ME49. It holds 19 reactions and 28 genes.
The model file names no subsystems; reactions are grouped by the subsystem or pathway that their identifiers have in BiGG, VMH, KEGG or MetaCyc, so a group may be only a fragment of its pathway.

- ATP + L-Aspartate <=> ADP + 4-Phospho-L-aspartate in the cytosol_0. ATP:L-aspartate 4-phosphotransferase (EC 2.7.2.4), encoded by TGME49_227090.
- NADPH + H+ + 4-Phospho-L-aspartate => NADP + Phosphate + L-Aspartate4-semialdehyde in the cytosol_0. L-Aspartate-4-semialdehyde:NADP+ oxidoreductase (phosphorylating) (EC 1.2.1.11), encoded by TGME49_205420 or TGME49_205420.
- ATP + Glycerate <=> ADP + H+ + 3-Phosphoglycerate in the cytosol_0. ATP:(R)-glycerate 3-phosphotransferase (EC 2.7.1.31), encoded by TGME49_297080.
- NAD + 3-Phosphoglycerate <=> NADH + H+ + 3-Phosphonooxypyruvate in the cytosol_0. 3-Phospho-D-glycerate:NAD+ 2-oxidoreductase (EC 1.1.1.95), encoded by TGME49_313430 or TGME49_241860 or TGME49_319710 or TGME49_239820 or TGME49_214760 or TGME49_211390.
- 2-Oxoglutarate + phosphoserine <=> L-Glutamate + 3-Phosphonooxypyruvate in the cytosol_0. 3-Phosphoserine:2-oxoglutarate aminotransferase (EC 2.6.1.52), encoded by TGME49_224140 or TGME49_218780.
- ATP + L-Homoserine <=> ADP + H+ + O-Phospho-L-homoserine in the cytosol_0. ATP:L-homoserine O-phosphotransferase (EC 2.7.1.39), encoded by TGME49_216640.
- H2O + O-Phospho-L-homoserine => Phosphate + L-Threonine in the cytosol_0. O phospho L homoserine phosphate lyase adding waterL threonine forming (EC 4.2.3.1, 4.2.99.2), encoded by TGME49_220840.
- H2O + phosphoserine => Phosphate + L-Serine in the cytosol_0. O phospho L serine phosphohydrolase (EC 3.1.3.3), encoded by TGME49_222900.
- H2O + Glycine + 5-10-Methylenetetrahydrofolate <=> L-Serine + Tetrahydrofolate in the cytosol_0. 5,10-Methylenetetrahydrofolate:glycine hydroxymethyltransferase (EC 2.1.2.1), encoded by TGME49_234190.
- Pyruvate + L-Serine <=> L-Alanine + Hydroxypyruvate in the cytosol_0. L-Serine:pyruvate aminotransferase (EC 2.6.1.51), encoded by TGME49_239530 and TGME49_239530.
- L-Serine + H+ + H2S <=> H2O + L-Cysteine in the cytosol_0. L serine hydro lyase adding hydrogen sulfide L cysteine forming (EC 4.2.1.22), encoded by TGME49_278910.
- L-Serine + Indoleglycerol phosphate => H2O + L-Tryptophan + Glyceraldehyde3-phosphate in the cytosol_0. L serine hydro lyase adding 1 C indol 3 ylglycerol 3 phosphate L tryptophan and glyceraldehyde 3 phosphate forming (EC 4.2.1.20), encoded by PBGS [TGME49_253900].
- Tetrahydrofolate + S-Aminomethyldihydrolipoylprotein => NH3 + 5-10-Methylenetetrahydrofolate + Dihydrolipolprotein in the cytosol_0. S aminomethyldihydrolipoylprotein 6S tetrahydrofolate aminomethyltransferase ammonia forming (EC 2.1.2.10), encoded by (TGME49_247710 or TGME49_289320 or TGME49_240640) and TGME49_237470.
- NAD + Dihydrolipolprotein <=> NADH + H+ + Lipoylprotein in the cytosol_0. dihydrolipoylprotein:NAD+ oxidoreductase (EC 1.8.1.4), encoded by (unknown gene and (TGME49_240640 or TGME49_289320 or TGME49_247710)) or ((TGME49_240640 or TGME49_289320 or TGME49_247710) and unknown genes.
- NAD + Choline <=> NADH + H+ + Betaine aldehyde in the cytosol_0. choline dehydrogenase (EC 1.1.1.1), encoded by TGME49_244850 or TGME49_253150 or TGME49_213340 or TGME49_253120.
- S-Adenosyl-homocysteine + Sarcosine + H+ => S-Adenosyl-L-methionine + Glycine in the cytosol_0. S Adenosyl L methionine glycine N methyltransferase (EC 2.1.1.156, 2.1.1.162, 2.1.1.20), encoded by unknown gene.
- Glycine + L-Arginine <=> Ornithine + Glycocyamine in the cytosol_0. L-Arginine:glycine amidinotransferase (EC 2.1.4.1), encoded by TGME49_229360.
- Glycine + H+ + Succinyl-CoA => CoA + CO2 + 5-Aminolevulinate in the cytosol_0. Succinyl-CoA:glycine C-succinyl-transferase(decarboxylating) (EC 2.3.1.37), encoded by TGME49_258690.
- Homocysteine + BET => Dimethylglycine + L-Methionine in the cytosol_0. Trimethylaminoacetate:L-homosysteine S-methyltransferase (EC 2.1.1.5), encoded by unknown gene.